Pathway: Peptidoglycan biosynthesis - Streptomyces sp. RPA4-5
KEGG pathway srpa00550
Organism: Streptomyces sp. RPA4-5 (Prokaryotes > Bacteria > Actinomycetota > Streptomyces)
Genes are placed on KEGG's reference pathway by orthology. The organism may not use every step.
Class: Metabolism > Glycan biosynthesis and metabolism

Peptidoglycan is a macromolecule made of long aminosugar strands cross-linked by short peptides. It forms the cell wall in bacteria surrounding the cytoplasmic membrane. The glycan strands are typically comprised of repeating N-acetylglucosamine (GlcNAc) and N-acetylmuramic acid (MurNAc) disaccharides. Each MurNAc is linked to a peptide of three to five amino acid residues. Disaccharide subunits are first assembled on the cytoplasmic side of the bacterial membrane on a polyisoprenoid anchor (lipid I and II). Polymerization of disaccharide subunits by transglycosylases and cross-linking of glycan strands by transpeptidases occur on the other side of the membrane. Bacterial cell wall biosynthesis inhibitors form a major class of antibiotics.

[Reactions]
* UDP-N-acetyl-alpha-D-glucosamine => UDP-N-acetyl-3-(1-carboxyvinyl)-D-glucosamine. Phosphoenolpyruvate + UDP-N-acetyl-alpha-D-glucosamine <=> UDP-N-acetyl-3-(1-carboxyvinyl)-D-glucosamine + Orthophosphate (R00660, EC 2.5.1.7). Catalysed by UDP-N-acetylglucosamine 1-carboxyvinyltransferase: HEP86_03420, murA (HEP86_16035), HEP86_30725.
* UDP-N-acetyl-3-(1-carboxyvinyl)-D-glucosamine => UDP-N-acetylmuramate. UDP-N-acetylmuramate + NAD+ <=> UDP-N-acetyl-3-(1-carboxyvinyl)-D-glucosamine + NADH + H+ (R03191, EC 1.3.1.98). Catalysed by UDP-N-acetylmuramate dehydrogenase: HEP86_18340, HEP86_35470.
* UDP-N-acetylmuramate => UDP-N-acetylmuramoyl-L-alanine. ATP + UDP-N-acetylmuramate + L-Alanine <=> ADP + Orthophosphate + UDP-N-acetylmuramoyl-L-alanine (R03193, EC 6.3.2.8). Catalysed by UDP-N-acetylmuramate--alanine ligase: HEP86_30975.
* UDP-N-acetylmuramoyl-L-alanine => UDP-N-acetylmuramoyl-L-alanyl-D-glutamate. ATP + UDP-N-acetylmuramoyl-L-alanine + D-Glutamate <=> ADP + Orthophosphate + UDP-N-acetylmuramoyl-L-alanyl-D-glutamate (R02783, EC 6.3.2.9). Catalysed by UDP-N-acetylmuramoylalanine--D-glutamate ligase: HEP86_11620.
* UDP-N-acetylmuramoyl-L-alanyl-gamma-D-glutamyl-L-lysine + D-Alanyl-D-alanine => UDPMurNAc(oyl-L-Ala-D-gamma-Glu-L-Lys-D-Ala-D-Ala). ATP + UDP-N-acetylmuramoyl-L-alanyl-gamma-D-glutamyl-L-lysine + D-Alanyl-D-alanine <=> ADP + Orthophosphate + UDPMurNAc(oyl-L-Ala-D-gamma-Glu-L-Lys-D-Ala-D-Ala) (R04573, EC 6.3.2.10). Catalysed by UDP-N-acetylmuramoyl-tripeptide--D-alanyl-D-alanine ligase: HEP86_11630.
* UDPMurNAc(oyl-L-Ala-D-gamma-Glu-L-Lys-D-Ala-D-Ala) + di-trans,poly-cis-Undecaprenyl phosphate => MurAc(oyl-L-Ala-D-gamma-Glu-L-Lys-D-Ala-D-Ala)-diphospho-undecaprenol. UDPMurNAc(oyl-L-Ala-D-gamma-Glu-L-Lys-D-Ala-D-Ala) + di-trans,poly-cis-Undecaprenyl phosphate <=> UMP + MurAc(oyl-L-Ala-D-gamma-Glu-L-Lys-D-Ala-D-Ala)-diphospho-undecaprenol (R05629, EC 2.7.8.13). Catalysed by phospho-N-acetylmuramoyl-pentapeptide-transferase: HEP86_11625.
* MurAc(oyl-L-Ala-D-gamma-Glu-L-Lys-D-Ala-D-Ala)-diphospho-undecaprenol => Undecaprenyl-diphospho-N-acetylmuramoyl-(N-acetylglucosamine)-L-alanyl-gamma-D-glutamyl-L-lysyl-D-alanyl-D-alanine. MurAc(oyl-L-Ala-D-gamma-Glu-L-Lys-D-Ala-D-Ala)-diphospho-undecaprenol + UDP-N-acetyl-alpha-D-glucosamine <=> Undecaprenyl-diphospho-N-acetylmuramoyl-(N-acetylglucosamine)-L-alanyl-gamma-D-glutamyl-L-lysyl-D-alanyl-D-alanine + UDP (R05662, EC 2.4.1.227). Catalysed by UDP-N-acetylglucosamine--N-acetylmuramyl-(pentapeptide) pyrophosphoryl-undecaprenol N-acetylglucosamine transferase: HEP86_01570, HEP86_27840.
* Undecaprenyl-diphospho-N-acetylmuramoyl-(N-acetylglucosamine)-L-alanyl-gamma-D-glutamyl-L-lysyl-D-alanyl-D-alanine => Undecaprenyl-diphospho-N-acetylmuramoyl-(N-acetylglucosamine)-L-alanyl-D-isoglutaminyl-L-lysyl-D-alanyl-D-alanine. ATP + Undecaprenyl-diphospho-N-acetylmuramoyl-(N-acetylglucosamine)-L-alanyl-gamma-D-glutamyl-L-lysyl-D-alanyl-D-alanine + Ammonia <=> ADP + Orthophosphate + Undecaprenyl-diphospho-N-acetylmuramoyl-(N-acetylglucosamine)-L-alanyl-D-isoglutaminyl-L-lysyl-D-alanyl-D-alanine (R05030, EC 6.3.5.13). Catalysed by lipid II isoglutaminyl synthase (glutamine-hydrolysing): HEP86_37615; lipid II isoglutaminyl synthase (glutamine-hydrolysing): HEP86_37620.
* UDP-N-acetylmuramoyl-L-alanyl-D-glutamate => UDP-N-acetylmuramoyl-L-alanyl-gamma-D-glutamyl-meso-2,6-diaminopimelate. ATP + UDP-N-acetylmuramoyl-L-alanyl-D-glutamate + meso-2,6-Diaminoheptanedioate <=> ADP + Orthophosphate + UDP-N-acetylmuramoyl-L-alanyl-gamma-D-glutamyl-meso-2,6-diaminopimelate (R02788, EC 6.3.2.13). Catalysed by UDP-N-acetylmuramoyl-L-alanyl-D-glutamate--2,6-diaminopimelate ligase: HEP86_11635.
* UDP-N-acetylmuramoyl-L-alanyl-gamma-D-glutamyl-meso-2,6-diaminopimelate + D-Alanyl-D-alanine => UDP-N-acetylmuramoyl-L-alanyl-D-glutamyl-6-carboxy-L-lysyl-D-alanyl-D-alanine. ATP + UDP-N-acetylmuramoyl-L-alanyl-gamma-D-glutamyl-meso-2,6-diaminopimelate + D-Alanyl-D-alanine <=> ADP + Orthophosphate + UDP-N-acetylmuramoyl-L-alanyl-D-glutamyl-6-carboxy-L-lysyl-D-alanyl-D-alanine (R04617, EC 6.3.2.10). Catalysed by UDP-N-acetylmuramoyl-tripeptide--D-alanyl-D-alanine ligase: HEP86_11630.
* UDP-N-acetylmuramoyl-L-alanyl-D-glutamyl-6-carboxy-L-lysyl-D-alanyl-D-alanine + di-trans,poly-cis-Undecaprenyl phosphate => Undecaprenyl-diphospho-N-acetylmuramoyl-L-alanyl-D-glutamyl-meso-2,6-diaminopimeloyl-D-alanyl-D-alanine. UDP-N-acetylmuramoyl-L-alanyl-D-glutamyl-6-carboxy-L-lysyl-D-alanyl-D-alanine + di-trans,poly-cis-Undecaprenyl phosphate <=> UMP + Undecaprenyl-diphospho-N-acetylmuramoyl-L-alanyl-D-glutamyl-meso-2,6-diaminopimeloyl-D-alanyl-D-alanine (R05630, EC 2.7.8.13). Catalysed by phospho-N-acetylmuramoyl-pentapeptide-transferase: HEP86_11625.
* Undecaprenyl-diphospho-N-acetylmuramoyl-L-alanyl-D-glutamyl-meso-2,6-diaminopimeloyl-D-alanyl-D-alanine => Undecaprenyl-diphospho-N-acetylmuramoyl-(N-acetylglucosamine)-L-alanyl-D-glutamyl-meso-2,6-diaminopimeloyl-D-alanyl-D-alanine. Undecaprenyl-diphospho-N-acetylmuramoyl-L-alanyl-D-glutamyl-meso-2,6-diaminopimeloyl-D-alanyl-D-alanine + UDP-N-acetyl-alpha-D-glucosamine <=> Undecaprenyl-diphospho-N-acetylmuramoyl-(N-acetylglucosamine)-L-alanyl-D-glutamyl-meso-2,6-diaminopimeloyl-D-alanyl-D-alanine + UDP (R05032, EC 2.4.1.227). Catalysed by UDP-N-acetylglucosamine--N-acetylmuramyl-(pentapeptide) pyrophosphoryl-undecaprenol N-acetylglucosamine transferase: HEP86_01570, HEP86_27840.
* UDP-N-acetyl-3-(1-carboxyvinyl)-D-glucosamine => UDP-N-acetylmuramate. UDP-N-acetylmuramate + NADP+ <=> UDP-N-acetyl-3-(1-carboxyvinyl)-D-glucosamine + NADPH + H+ (R03192, EC 1.3.1.98). Catalysed by UDP-N-acetylmuramate dehydrogenase: HEP86_18340, HEP86_35470.
* D-Alanine <=> D-Alanyl-D-alanine. ATP + 2 D-Alanine <=> ADP + Orthophosphate + D-Alanyl-D-alanine (R01150, EC 6.3.2.4). Catalysed by D-alanine-D-alanine ligase: HEP86_28725.
* trans,trans-Farnesyl diphosphate => di-trans,poly-cis-Undecaprenyl diphosphate. trans,trans-Farnesyl diphosphate + 8 Isopentenyl diphosphate <=> di-trans,poly-cis-Undecaprenyl diphosphate + 8 Diphosphate (R06447, EC 2.5.1.31). Catalysed by undecaprenyl diphosphate synthase: HEP86_14015.
* di-trans,poly-cis-Undecaprenyl diphosphate => di-trans,poly-cis-Undecaprenyl phosphate. di-trans,poly-cis-Undecaprenyl diphosphate + H2O <=> di-trans,poly-cis-Undecaprenyl phosphate + Orthophosphate (R05627, EC 3.6.1.27). Catalysed by undecaprenyl-diphosphatase: HEP86_04600, HEP86_36325; undecaprenyl-diphosphatase: HEP86_23595.

[Other genes on the map]
* ftsW (HEP86_11615): putative lipid II flippase FtsW [K03588; EC 2.4.99.28]
* HEP86_11640: cell division protein FtsI (penicillin-binding protein 3) [K03587; EC 3.4.16.4]
* rodA (HEP86_14475): rod shape-determining protein RodA [K05837; EC 2.4.99.28]
* mrdA (HEP86_14480): penicillin-binding protein 2 [K05515; EC 3.4.16.4]
* HEP86_14515: penicillin-binding protein A [K05364]
* HEP86_17560: serine-type D-Ala-D-Ala carboxypeptidase (penicillin-binding protein 5/6) [K07258; EC 3.4.16.4]
* HEP86_20535: peptidoglycan glycosyltransferase [K03588; EC 2.4.99.28]
* HEP86_20540: penicillin-binding protein A [K05364]
* dacB (HEP86_23130): D-alanyl-D-alanine carboxypeptidase/D-alanyl-D-alanine-endopeptidase [K07259; EC 3.4.16.4, 3.4.21.-]
* HEP86_25260: serine-type D-Ala-D-Ala carboxypeptidase (penicillin-binding protein 5/6) [K07258; EC 3.4.16.4]
* HEP86_25650: penicillin-binding protein A [K05364]
* HEP86_26170: penicillin-binding protein 1A [K05366; EC 2.4.99.28, 3.4.16.4]
* HEP86_27495: penicillin-binding protein A [K05364]
* HEP86_27500: peptidoglycan glycosyltransferase [K03588; EC 2.4.99.28]
* HEP86_33620: serine-type D-Ala-D-Ala carboxypeptidase (penicillin-binding protein 5/6) [K07258; EC 3.4.16.4]
* HEP86_35970: serine-type D-Ala-D-Ala carboxypeptidase (penicillin-binding protein 5/6) [K07258; EC 3.4.16.4]
* HEP86_36165: serine-type D-Ala-D-Ala carboxypeptidase (penicillin-binding protein 5/6) [K07258; EC 3.4.16.4]

[Compounds on the reference map, across all species]
UDP-N-acetyl-alpha-D-glucosamine; D-Alanine; trans,trans-Farnesyl diphosphate; UDP-N-acetylmuramoyl-L-alanyl-D-glutamate; D-Alanyl-D-alanine; UDP-N-acetylmuramate; UDP-N-acetylmuramoyl-L-alanine; di-trans,poly-cis-Undecaprenyl diphosphate; UDP-N-acetyl-3-(1-carboxyvinyl)-D-glucosamine; UDPMurNAc(oyl-L-Ala-D-gamma-Glu-L-Lys-D-Ala-D-Ala); MurAc(oyl-L-Ala-D-gamma-Glu-L-Lys-D-Ala-D-Ala)-diphospho-undecaprenol; UDP-N-acetylmuramoyl-L-alanyl-gamma-D-glutamyl-meso-2,6-diaminopimelate; UDP-N-acetylmuramoyl-L-alanyl-D-glutamyl-6-carboxy-L-lysyl-D-alanyl-D-alanine; UDP-N-acetylmuramoyl-L-alanyl-gamma-D-glutamyl-L-lysine; Undecaprenyl-diphospho-N-acetylmuramoyl-(N-acetylglucosamine)-L-alanyl-gamma-D-glutamyl-L-lysyl-D-alanyl-D-alanine; Undecaprenyl-diphospho-N-acetylmuramoyl-(N-acetylglucosamine)-L-alanyl-D-isoglutaminyl-L-lysyl-D-alanyl-D-alanine; Undecaprenyl-diphospho-N-acetylmuramoyl-(N-acetylglucosamine)-L-alanyl-D-isoglutaminyl-L-lysyl-(glycyl)5-D-alanyl-D-alanine; Crosslinked peptidoglycan; Undecaprenyl-diphospho-N-acetylmuramoyl-L-alanyl-D-glutamyl-meso-2,6-diaminopimeloyl-D-alanyl-D-alanine; Undecaprenyl-diphospho-N-acetylmuramoyl-(N-acetylglucosamine)-L-alanyl-D-glutamyl-meso-2,6-diaminopimeloyl-D-alanyl-D-alanine; Undecaprenyl-diphospho-N-acetylmuramoyl-(N-acetylglucosamine)-L-alanyl-D-isoglutaminyl-L-lysyl-(glycyl)-D-alanyl-D-alanine; Undecaprenyl-diphospho-N-acetylmuramoyl-(N-acetylglucosamine)-L-alanyl-D-isoglutaminyl-L-lysyl-(glycyl)3-D-alanyl-D-alanine; Undecaprenyl-diphospho-N-acetylmuramoyl-(N-acetylglucosamine)-L-alanyl-gamma-D-glutamyl-L-lysyl-(L-alanyl-L-alanyl)-D-alanyl-D-alanine; Undecaprenyl-diphospho-N-acetylmuramoyl-(N-acetylglucosamine)-L-alanyl-gamma-D-glutamyl-L-lysyl-(L-alanyl)-D-alanyl-D-alanine; di-trans,poly-cis-Undecaprenyl phosphate; di-trans,poly-cis-Undecaprenol; UDP-N-acetyl-alpha-D-muramoyl-L-alanyl-L-glutamate

[Related pathways]
* D-Amino acid metabolism; Amino sugar and nucleotide sugar metabolism; Terpenoid backbone biosynthesis
